1334_or_mb1_mdr_rdr_dp_mb2_lib_bz_fix (JorgeAEP/JorgeEspejel_MasterThesis): Alternate Carbon and Nitrogen source, Amines and Polyamines Metabolism
Organism: an organism or community that the file does not name
10 reactions and 10 genes.
The model file names no subsystems; reactions are grouped by the subsystem or pathway that their identifiers have in BiGG, VMH, KEGG or MetaCyc, so a group may be only a fragment of its pathway.

1. Betaine-aldehyde dehydrogenase, EC 1.2.1.8
   Betaine aldehyde + H2O + Nicotinamide adenine dinucleotide phosphate -> Glycine betaine + 2 H+ + Nicotinamide adenine dinucleotide phosphate - reduced  (cytosol)
   Genes: BIPGIN_02159

2. Glycine betaine demethylase
   Glycine betaine + H2O + O2 -> N,N-Dimethylglycine + Formaldehyde + Hydrogen peroxide  (cytosol)
   Genes: BIPGIN_02308

3. Dimethylglycine dehydrogenase
   N,N-Dimethylglycine + H2O + Nicotinamide adenine dinucleotide <-> Formaldehyde + H+ + Nicotinamide adenine dinucleotide - reduced + Sarcosine  (cytosol)
   Genes: BIPGIN_04059 and BIPGIN_04060

4. Sarcosine oxidase  tetrahydrofolate dependent
   O2 + Sarcosine + 5,6,7,8-Tetrahydrofolate -> Glycine + Hydrogen peroxide + 5,10-Methylenetetrahydrofolate  (cytosol)
   Genes: BIPGIN_02078 and BIPGIN_02079 and BIPGIN_02080

5. Creatinase
   Creatine cytosol + H2O -> Sarcosine + Urea  (cytosol)
   Genes: BIPGIN_02058

6. Carnitine 3 dehydrogenase
   L-Carnitine + Nicotinamide adenine dinucleotide -> 3 dehydrocarnitine + H+ + Nicotinamide adenine dinucleotide - reduced  (cytosol)

7. 3 oxoacid CoA transferase  Succinyl CoA dehydrocarnitine
   3 dehydrocarnitine + Succinyl-CoA -> 3 dehydrocarnitine coenzyme A + Succinate  (cytosol)
   Genes: BIPGIN_01027

8. Glycine betaine CoA C acetyltransferase
   Coenzyme A + 3 dehydrocarnitine coenzyme A <-> Acetyl-CoA + Glycine betaine coenzyme A  (cytosol)
   Genes: BIPGIN_04069

9. Glycine betaine CoA thioesterase
   Glycine betaine coenzyme A + H2O -> Coenzyme A + Glycine betaine + H+  (cytosol)

10. Gamma glutamyl gamma aminobutyric acid dehydrogenase
   Gamma-glutamyl-gamma-butyraldehyde + H2O + Nicotinamide adenine dinucleotide <-> Gamma-glutamyl-gamma aminobutyric acid + 2 H+ + Nicotinamide adenine dinucleotide - reduced  (cytosol)

Genes: BIPGIN_02159, BIPGIN_02058, BIPGIN_04059, BIPGIN_04060, BIPGIN_02308, BIPGIN_04069, BIPGIN_01027, BIPGIN_02078, BIPGIN_02079, BIPGIN_02080